Nitrogen metabolism in Vibrio splendidus (strain LGP32)
Subsystem of Path2Models BMID000000140212, a genome-scale metabolic model of Vibrio splendidus (strain LGP32). It holds 21 reactions and 43 genes.
The model assigns no subsystems; reactions are grouped by the KEGG pathway of their KEGG reaction, so a group may be only a fragment of its pathway. Arrows are two-way because the pipeline did not curate directions.

- H(+) + L-glutamine zwitterion + ADP + phosphate ⇌ NH4(+) + ATP + L-glutamate in the intracellular. L-Glutamate:ammonia ligase (ADP-forming) (EC 6.3.1.2), encoded by VS_0121 or VS_2690 or MetaCyc_GH64_113_MONOMER.
- H(+) + 2-oxoglutarate + L-glutamine zwitterion + NADPH ⇌ NADP(+) + 2 L-glutamate in the intracellular. L-Glutamate:NADP+ oxidoreductase (transaminating) (EC 1.4.1.13), encoded by VS_0470 or VS_0471 or VS_0473 or VS_0474 or VS_1421 or VS_II0715 or VS_2264 or MetaCyc_GH64_452_MONOMER or MetaCyc_GH64_454_MONOMER or MetaCyc_GH64_455_MONOMER or MetaCyc_GH64_456_MONOMER or MetaCyc_GH64_2103_MONOMER or MetaCyc_GH64_453_MONOMER.
- H(+) + NADH(2-) + 2-oxoglutarate + L-glutamine zwitterion ⇌ NAD(+) + 2 L-glutamate in the intracellular. L-glutamate:NAD+ oxidoreductase (transaminating) (EC 1.4.1.14), encoded by VS_0470 or VS_0471 or VS_0473 or VS_0474 or VS_1421 or VS_II0715 or VS_2264 or MetaCyc_GH64_452_MONOMER or MetaCyc_GH64_454_MONOMER or MetaCyc_GH64_455_MONOMER or MetaCyc_GH64_2103_MONOMER.
- H2O + NAD(+) + L-glutamate ⇌ H(+) + NADH(2-) + NH4(+) + 2-oxoglutarate in the intracellular. L-glutamate:NAD+ oxidoreductase (deaminating) (EC 1.4.1.2, 1.4.1.3, 1.4.1.4), encoded by VS_1421 or VS_0470 or VS_0471 or VS_0473 or VS_0474 or VS_II0715 or MetaCyc_GH64_1391_MONOMER.
- H2O + NADP(+) + L-glutamate ⇌ H(+) + NH4(+) + 2-oxoglutarate + NADPH in the intracellular. L-Glutamate:NADP+ oxidoreductase (deaminating) (EC 1.4.1.13, 1.4.1.2, 1.4.1.3, 1.4.1.4), encoded by VS_0470 or VS_0471 or VS_0473 or VS_0474 or VS_1421 or VS_II0715 or MetaCyc_GH64_452_MONOMER or MetaCyc_GH64_454_MONOMER or MetaCyc_GH64_455_MONOMER or MetaCyc_GH64_456_MONOMER or MetaCyc_GH64_2103_MONOMER or MetaCyc_GH64_453_MONOMER.
- 2 H(+) + 2 reduced ferredoxin + 2-oxoglutarate + L-glutamine zwitterion ⇌ 2 oxidized ferredoxin + 2 L-glutamate in the intracellular. L-glutamate:ferredoxin oxidoreductase (transaminating) (EC 1.4.7.1), encoded by MetaCyc_GH64_452_MONOMER or MetaCyc_GH64_454_MONOMER or MetaCyc_GH64_455_MONOMER or MetaCyc_GH64_2103_MONOMER.
- nitrite + 2 oxidized ferredoxin + H2O ⇌ 2 reduced ferredoxin + nitrate in the intracellular. nitrite:ferredoxin oxidoreductase (EC 1.7.7.2), encoded by VS_II0597 or VS_II0598 or VS_II1026 or MetaCyc_GH64_3680_MONOMER or MetaCyc_GH64_4031_MONOMER or MetaCyc_GH64_4104_MONOMER.
- 8 H(+) + 8 reduced ferredoxin + 16 H2O + 16 ATP + dinitrogen ⇌ 2 NH4(+) + 8 oxidized ferredoxin + 16 ADP + 16 phosphate + H2 in the intracellular. reduced ferredoxin:dinitrogen oxidoreductase (ATP-hydrolysing) (EC 1.18.6.1), encoded by VS_2256.
- 7 H(+) + nitrite + 6 reduced ferredoxin ⇌ NH4(+) + 6 oxidized ferredoxin + 2 H2O in the intracellular. Ammonia:ferredoxin oxidoreductase (EC 1.7.7.1), encoded by VS_1933 or VS_II0668 or VS_II0669 or VS_II1027 or VS_II1028.
- 6 H(+) + nitrite + 6 ferrocytochrome c ⇌ NH4(+) + 2 H2O + 6 ferricytochrome c in the intracellular. ammonia:ferricytochrome-c oxidoreductase (EC 1.7.2.2), encoded by VS_1933 or VS_II0668 or VS_II0669 or VS_II1027 or VS_II1028.
- 5 H(+) + 3 NADH(2-) + nitrite ⇌ NH4(+) + 2 H2O + 3 NAD(+) in the intracellular. NIRBD-RXN.c (EC 1.6.6.-, 1.7.1.4), encoded by VS_II0668 or VS_II0669 or VS_II1027 or VS_II1028 or VS_1933.
- H(+) + NADH(2-) + nitrate ⇌ nitrite + H2O + NAD(+) in the intracellular. nitrite:NAD+ oxidoreductase (EC 1.17.3.2, 1.7.1.1, 1.7.1.2), encoded by VS_II0597 or VS_II0598 or VS_II1026 or MetaCyc_GH64_3680_MONOMER or MetaCyc_GH64_4031_MONOMER or MetaCyc_GH64_4104_MONOMER.
- 2 H(+) + NADH(2-) + hydroxylamine ⇌ NH4(+) + H2O + NAD(+) in the intracellular. ammonia:NAD+ oxidoreductase (EC 1.7.1.10, 1.7.99.1), encoded by MetaCyc_GH64_3428_MONOMER.
- 5 H(+) + nitrite + 3 NADPH ⇌ NH4(+) + 2 H2O + 3 NADP(+) in the intracellular. Nitrite reductase (NAD(P)H) (EC 1.7.1.4), encoded by VS_II0668 or VS_II0669 or VS_II1027 or VS_II1028 or VS_1933 or MetaCyc_GH64_3749_MONOMER or MetaCyc_GH64_3750_MONOMER or MetaCyc_GH64_4105_MONOMER or MetaCyc_GH64_4106_MONOMER.
- H(+) + nitrate + NADPH ⇌ nitrite + H2O + NADP(+) in the intracellular. nitrite:NADP+ oxidoreductase (EC 1.7.1.1, 1.7.1.2, 1.7.1.3), encoded by VS_II0597 or VS_II0598 or VS_II1026 or MetaCyc_GH64_3680_MONOMER or MetaCyc_GH64_4031_MONOMER or MetaCyc_GH64_4104_MONOMER.
- H2O + NADP(+) + dinitrogen oxide ⇌ H(+) + 2 nitric oxide + NADPH in the intracellular. nitrous-oxide:NADP+ oxidoreductase (EC 1.7.1.14, 1.7.2.5), encoded by MetaCyc_GH64_4511_MONOMER.
- nitrite + H2O + an oxidized electron acceptor ⇌ nitrate + AH2 in the intracellular. nitrite:acceptor oxidoreductase (EC 1.7.99.4), encoded by VS_II0597 or VS_II0598 or VS_II1026 or MetaCyc_GH64_3678_MONOMER or MetaCyc_GH64_3680_MONOMER or MetaCyc_GH64_4031_MONOMER or MetaCyc_GH64_4104_MONOMER.
- H2O + ATP + 6 a reduced flavodoxin + dinitrogen ⇌ 2 NH4(+) + 6 an oxidized flavodoxin + ADP + phosphate in the intracellular. Reduced flavodoxin:dinitrogen oxidoreductase (ATP-hydrolysing) (EC 1.19.6.1), encoded by VS_2256.
- 3 H(+) + carbamoyl phosphate(2-) + 2 ADP + phosphate ⇌ CO(2) + NH4(+) + H2O + 2 ATP in the intracellular. Carbon-dioxide:ammonia ligase (ADP-forming,carbamate-phosphorylating) (EC 6.3.4.16), encoded by VS_2925 or VS_II1517 or MetaCyc_GH64_443_MONOMER or MetaCyc_GH64_444_MONOMER.
- H(+) + bicarbonate ⇌ CO(2) + H2O in the intracellular. carbonate hydro-lyase (carbon-dioxide-forming) (EC 1.6.5.4, 4.2.1.1), encoded by VS_2537 or MetaCyc_GH64_2496_MONOMER or MetaCyc_GH64_3041_MONOMER.
- ATP + carbamate ⇌ carbamoyl phosphate(2-) + ADP in the intracellular. ATP:carbamate phosphotransferase (EC 2.7.2.2, 6.3.4.16), encoded by VS_2925 or VS_II1517.